Fructose and mannose metabolism in Enterococcus faecalis B1290
Subsystem of AGORA2 Enterococcus faecalis B1290, a genome-scale metabolic model of Enterococcus faecalis B1290, version 2.01. It holds 11 reactions and 9 genes.

1. D-Fructose 1-Phosphate D-Glyceraldehyde-3-Phosphate-Lyase (FBA2), EC 4.1.2.13
   D-Fructose 1-phosphate ⇌ Dihydroxyacetone phosphate + D-Glyceraldehyde  (cytosol)
   Genes: QAG_RS04670

2. Rhamnulose-1-phosphate aldolase (RMPA), EC 4.1.2.19
   L-Rhamnulose 1-phosphate ⇌ Dihydroxyacetone phosphate + (S)-lactaldehyde  (cytosol)
   Genes: QAG_RS19370

3. Hexokinase (D-Mannose:ATP) (HEX4), EC 2.7.1.1, 2.7.1.7
   ATP + D-Mannose → ADP + proton + D-Mannose 6-phosphate  (cytosol)

4. Mannose-6-Phosphate Isomerase (MAN6PI), EC 5.3.1.8
   D-Mannose 6-phosphate ⇌ D-Fructose 6-phosphate  (cytosol)
   Genes: QAG_RS11090

5. mannitol-1-phosphate 5-dehydrogenase (M1PD), EC 1.1.1.17
   D-Mannitol 1-phosphate + Nicotinamide adenine dinucleotide ⇌ D-Fructose 6-phosphate + proton + Nicotinamide adenine dinucleotide - reduced  (cytosol)
   Genes: QAG_RS19265

6. sorbitol-6-phosphate dehydrogenase (SBTPD), EC 1.1.1.140
   Nicotinamide adenine dinucleotide + D-Sorbitol 6-phosphate ⇌ D-Fructose 6-phosphate + proton + Nicotinamide adenine dinucleotide - reduced  (cytosol)
   Genes: QAG_RS17295

7. Phosphomannomutase (PMANM), EC 5.4.2.8
   D-Mannose 1-phosphate ⇌ D-Mannose 6-phosphate  (cytosol)
   Genes: QAG_RS10460

8. L-rhamnose isomerase (RMI), EC 5.3.1.14
   L-Rhamnose ⇌ L-Rhamnulose  (cytosol)
   Genes: QAG_RS19365

9. rhamnulokinase (RMK), EC 2.7.1.5
   ATP + L-Rhamnulose → ADP + proton + L-Rhamnulose 1-phosphate  (cytosol)
   Genes: QAG_RS19360

10. xylose isomerase (XYLI2), EC 5.3.1.5
   D-glucose ⇌ D-Fructose  (cytosol)
   Genes: QAG_RS15170

11. Hexokinase (D-Fructose:ATP) (HEX7), EC 2.7.1.1, 2.7.1.4
   ATP + D-Fructose → ADP + D-Fructose 6-phosphate + proton  (cytosol)

Genes: QAG_RS04670, QAG_RS19265, QAG_RS11090, QAG_RS10460, QAG_RS19365, QAG_RS19360, QAG_RS19370, QAG_RS17295, QAG_RS15170